Lactobacillus plantarum strain Nizo2256 (Tjmoutinho/Lactobacillus): Glycerolipid metabolism
Organism: Lactiplantibacillus plantarum
3 reactions and 8 genes.
The model file names no subsystems; reactions are grouped by the subsystem or pathway that their identifiers have in BiGG, VMH, KEGG or MetaCyc, so a group may be only a fragment of its pathway.

1. ATP:glycerol 3-phosphotransferase (rxn00615_c), EC 2.7.1.30
   ATP + Glycerol ⇌ ADP + H+ + Glycerol-3-phosphate  (cytosol)
   Genes: 1590_._227_._peg_._1903 or 1590_._227_._peg_._201

2. Glycerol:NAD+ oxidoreductase (rxn00763_c), EC 1.1.1.-, 1.1.1.1, 1.1.1.21
   NAD + Glycerol ⇌ NADH + H+ + D-Glyceraldehyde  (cytosol)
   Genes: 1590_._227_._peg_._1300 or 1590_._227_._peg_._1387 or 1590_._227_._peg_._1444 or 1590_._227_._peg_._2724 or 1590_._227_._peg_._719

3. propane-1,3-diol:NAD+ 1-oxidoreductase (rxn02235_c), EC 1.1.1.202
   NAD + 1,3-Propanediol ⇌ NADH + H+ + 3-Hydroxypropanal  (cytosol)
   Genes: 1590_._227_._peg_._1389 or 1590_._227_._peg_._1389

Genes: 1590_._227_._peg_._1903, 1590_._227_._peg_._201, 1590_._227_._peg_._1300, 1590_._227_._peg_._1387, 1590_._227_._peg_._1444, 1590_._227_._peg_._2724, 1590_._227_._peg_._719, 1590_._227_._peg_._1389